Valine, leucine, and isoleucine metabolism in Escherichia coli (genome 562.61711)
Subsystem of BiGGr 562_61711, a genome-scale metabolic model of Escherichia coli (genome 562.61711). It holds 16 reactions and 15 genes.
The model file names no subsystems; reactions are grouped by the subsystem or pathway that their identifiers have in BiGG, VMH, KEGG or MetaCyc, so a group may be only a fragment of its pathway.

1. 3-isopropylmalate dehydrogenase, EC 1.1.1.85
   (2R,3S)-3-isopropylmalate(2-) + NAD(1-) → (2S)-2-isopropyl-3-oxosuccinate(2-) + hydron + NADH(2-)  (cytosol)
   Genes: GDFGGECI_03521
   Rhea 10892

2. 2-Oxo-4-methyl-3-carboxypentanoate decarboxylation, EC 1.1.1.85
   (2S)-2-isopropyl-3-oxosuccinate(2-) + hydron → 4-methyl-2-oxopentanoate + CO2  (cytosol)
   Genes: none (spontaneous)
   Rhea 25078

3. leucine transaminase (irreversible), EC 2.6.1.42, 2.6.1.6, 2.6.1.67
   4-methyl-2-oxopentanoate + L-glutamate(1-) → 2-oxoglutarate(2-) + L-leucine zwitterion  (cytosol)
   Genes: GDFGGECI_02643 or GDFGGECI_02960
   Rhea 18321

4. isoleucine transaminase, EC 2.6.1.42
   2-oxoglutarate(2-) + L-isoleucine zwitterion ⇌ (S)-3-methyl-2-oxovalerate + L-glutamate(1-)  (cytosol)
   Genes: GDFGGECI_02643
   Rhea 24801

5. valine transaminase, EC 2.6.1.42, 2.6.1.6
   2-oxoglutarate(2-) + L-valine zwitterion ⇌ 3-methyl-2-oxobutanoate + L-glutamate(1-)  (cytosol)
   Genes: GDFGGECI_02643
   Rhea 24813

6. 2-isopropylmalate synthase, EC 2.3.3.13
   3-methyl-2-oxobutanoate + acetyl-CoA(4-) + H2O → (2S)-2-isopropylmalate(2-) + coenzyme A(4-) + hydron  (cytosol)
   Genes: GDFGGECI_03522
   Rhea 21524

7. 2-isopropylmalate hydratase, EC 4.2.1.33
   2-isopropylmaleate(2-) + H2O ⇌ (2S)-2-isopropylmalate(2-)  (cytosol)
   Genes: GDFGGECI_03519 and GDFGGECI_03520
   Rhea 16293

8. 2-aceto-2-hydroxybutanoate synthase, EC 2.2.1.6
   2-oxobutanoate + hydron + pyruvate → (S)-2-acetyl-2-hydroxybutanoate + CO2  (cytosol)
   Genes: (GDFGGECI_02549 and GDFGGECI_02550) or (GDFGGECI_03524 and GDFGGECI_03525)
   Rhea 27654

9. ketol-acid reductoisomerase (2-Acetolactate), EC 1.1.1.86
   (S)-2-acetyl-2-hydroxybutanoate + hydron + NADPH(4-) ⇌ (2R,3R)-2,3-dihydroxy-3-methylpentanoate + NADP(3-)  (cytosol)
   Genes: GDFGGECI_02647
   Rhea 13493

10. Dihydroxy-acid dehydratase (2,3-dihydroxy-3-methylpentanoate), EC 4.2.1.9
   (2R,3R)-2,3-dihydroxy-3-methylpentanoate → (S)-3-methyl-2-oxovalerate + H2O  (cytosol)
   Genes: GDFGGECI_02644
   Rhea 27694

11. ketol-acid reductoisomerase (2,3-dihydroxy-3-methylbutanoate), EC 1.1.1.383, 1.1.1.86
   (R)-2,3-dihydroxy-3-methylbutanoate + NADP(3-) ⇌ (2S)-2-hydroxy-2-methyl-3-oxobutanoate + hydron + NADPH(4-)  (cytosol)
   Genes: GDFGGECI_02647
   Rhea 22068

12. acetolactate synthase, EC 2.2.1.6
   hydron + 2 pyruvate → (2S)-2-hydroxy-2-methyl-3-oxobutanoate + CO2  (cytosol)
   Genes: (GDFGGECI_03524 and GDFGGECI_03525) or (GDFGGECI_02549 and GDFGGECI_02550)
   Rhea 25249

13. Valine-pyruvate aminotransferase, EC 2.6.1.66
   3-methyl-2-oxobutanoate + L-alanine ⇌ pyruvate + L-valine zwitterion  (cytosol)
   Genes: GDFGGECI_02370
   Rhea 22912

14. dihydroxy-acid dehydratase (2,3-dihydroxy-3-methylbutanoate), EC 4.2.1.9
   (R)-2,3-dihydroxy-3-methylbutanoate → 3-methyl-2-oxobutanoate + H2O  (cytosol)
   Genes: GDFGGECI_02644
   Rhea 24809

15. 3-isopropylmalate dehydratase, EC 4.2.1.33
   (2R,3S)-3-isopropylmalate(2-) ⇌ 2-isopropylmaleate(2-) + H2O  (cytosol)
   Genes: GDFGGECI_03519 and GDFGGECI_03520
   Rhea 10676

16. L-threonine deaminase, EC 4.3.1.19
   L-threonine zwitterion → 2-oxobutanoate + ammonium  (cytosol)
   Genes: GDFGGECI_02645 or GDFGGECI_01917
   Rhea 22108

Genes: GDFGGECI_02643, GDFGGECI_03519, GDFGGECI_03520, GDFGGECI_02549, GDFGGECI_02550, GDFGGECI_03524, GDFGGECI_03525, GDFGGECI_02644, GDFGGECI_02960, GDFGGECI_03521, GDFGGECI_02647, GDFGGECI_03522, GDFGGECI_02645, GDFGGECI_01917, GDFGGECI_02370